Cardiolipin Biosynthesis CL(a-13:0/i-22:0/a-21:0/a-13:0) (SMP0048550, PW049457)

Organism: Homo sapiens
Category: Disease

Summary:
Cardiolipin (CL) is an important component of the inner mitochondrial membrane where it constitutes about 20% of the total lipid composition. It is essential for the optimal function of numerous enzymes that are involved in mitochondrial energy metabolism. (Wikipedia) Cardiolipin biosynthesis occurs mainly in the mitochondria, but there also exists an alternative synthesis route for CDP-diacylglycerol that takes place in the endoplasmic reticulum. This second route may supplement this pathway. All membrane-localized enzymes are coloured dark green in the image. First, dihydroxyacetone phosphate (or glycerone phosphate) from glycolysis is used by the cytosolic enzyme glycerol-3-phosphate dehydrogenase [NAD(+)] to synthesize sn-glycerol 3-phosphate. Second, the mitochondrial outer membrane enzyme glycerol-3-phosphate acyltransferase esterifies an acyl-group to the sn-1 position of sn-glycerol 3-phosphate to form 1-acyl-sn-glycerol 3-phosphate (lysophosphatidic acid or LPA). Third, the enzyme 1-acyl-sn-glycerol-3-phosphate acyltransferase converts LPA into phosphatidic acid (PA or 1,2-diacyl-sn-glycerol 3-phosphate) by esterifying an acyl-group to the sn-2 position of the glycerol backbone. PA is then transferred to the inner mitochondrial membrane to continue cardiolipin synthesis. Fourth, magnesium-dependent phosphatidate cytidylyltransferase catalyzes the conversion of PA into CDP-diacylglycerol. Fifth, CDP-diacylglycerol--glycerol-3-phosphate 3-phosphatidyltransferase synthesizes phosphatidylglycerophosphate (PGP). Sixth, phosphatidylglycerophosphatase and protein-tyrosine phosphatase dephosphorylates PGP to form phosphatidylglycerol (PG). Last, cardiolipin synthase catalyzes the synthesis of cardiolipin by transferring a phosphatidyl group from a second CDP-diacylglycerol to PG. It requires a divalent metal cation cofactor. Newly synthesized cardiolipins undergo remodeling, a process carried out by the enzyme tafazzin. A mutated tafazzin gene disrupts this post-synthetic remodeling and causes Barth syndrome (BTHS), an X-linked human disease (PMID: 16973164). BTHS patients seem to lack acyl specificity and consequently, many potential cardiolipin species can exist (PMID: 16226238).

Reactions:
1. NADH + Dihydroxyacetone phosphate + Hydrogen Ion => NAD + Glycerol 3-phosphate; enzyme: Glycerol-3-phosphate dehydrogenase [NAD(+)], cytoplasmic (GPD1)
2. Anteisotridecanoyl-CoA + Glycerol 3-phosphate => Coenzyme A + LPA(a-13:0/0:0); enzyme: Glycerol-3-phosphate acyltransferase 1, mitochondrial (GPAM)
3. LPA(a-13:0/0:0) + Isodocosanoyl-CoA => Coenzyme A + PA(a-13:0/i-22:0); enzyme: 1-acyl-sn-glycerol-3-phosphate acyltransferase epsilon (AGPAT5)
4. Cytidine triphosphate + PA(a-13:0/i-22:0) => CDP-DG(a-13:0/i-22:0) + Pyrophosphate; enzyme: Phosphatidate cytidylyltransferase 2 (CDS2); EC 2.7.7.41
5. CDP-DG(a-13:0/i-22:0) + Glycerol 3-phosphate => PGP(a-13:0/i-22:0) + Cytidine monophosphate; enzyme: CDP-diacylglycerol--glycerol-3-phosphate 3-phosphatidyltransferase, mitochondrial (PGS1); EC 2.7.8.5
6. PGP(a-13:0/i-22:0) + Water => PG(a-13:0/i-22:0) + Phosphate; enzyme: Phosphatidylglycerophosphatase and protein-tyrosine phosphatase 1 (PTPMT1)
7. PG(a-13:0/i-22:0) + CDP-DG(a-21:0/a-13:0) => Cytidine monophosphate + CL(a-13:0/i-22:0/a-21:0/a-13:0); enzyme: Cardiolipin synthase (CRLS1)

Linked pathways:
Glycolysis via Dihydroxyacetone phosphate

Proteins:
Phosphatidate cytidylyltransferase 2 (CDS2, O95674); Cardiolipin synthase (CRLS1, Q9UJA2); CDP-diacylglycerol--glycerol-3-phosphate 3-phosphatidyltransferase, mitochondrial (PGS1, Q32NB8); Glycerol-3-phosphate acyltransferase 1, mitochondrial (GPAM, Q9HCL2); Glycerol-3-phosphate dehydrogenase [NAD(+)], cytoplasmic (GPD1, P21695); Phosphatidylglycerophosphatase and protein-tyrosine phosphatase 1 (PTPMT1, Q8WUK0); 1-acyl-sn-glycerol-3-phosphate acyltransferase epsilon (AGPAT5, Q9NUQ2)

Metabolites:
Anteisotridecanoyl-CoA; CDP-DG(a-13:0/i-22:0); CDP-DG(a-21:0/a-13:0); CL(a-13:0/i-22:0/a-21:0/a-13:0); Coenzyme A; Cytidine monophosphate; Cytidine triphosphate; Dihydroxyacetone phosphate; Glycerol 3-phosphate; Hydrogen Ion; Isodocosanoyl-CoA; LPA(a-13:0/0:0); NAD; NADH; PA(a-13:0/i-22:0); PG(a-13:0/i-22:0); PGP(a-13:0/i-22:0); Phosphate; Pyrophosphate; Water

References:
PMID 16678169, PMID 21173190, PMID 22409430, PMID 18238778, PMID 16460752, PMID 24549054, PMID 7772607, PMID 14702039, PMID 17974005